One subsystem of 2702.185 (emmamglass/bacterialvaginosis_interactions), a genome-scale metabolic model of Gardnerella vaginalis: 7 reactions and 8 genes.
The model file names no subsystems; reactions are grouped by the subsystem or pathway that their identifiers have in BiGG, VMH, KEGG or MetaCyc, so a group may be only a fragment of its pathway.
The model names genes by KEGG entries, such as ful:C4N20_04100. These are probably homologs, not this organism's own genes.

1. Mannose-1-Phosphate Guanylyltransferase, EC 2.7.7.13
   D-Mannose1-phosphate + GTP → GDP-mannose + PPi  (cytosol)
   Genes: ful:C4N20_04100

2. L-Fuconate hydro-lyase, EC 4.2.1.68
   L-Fuconate → 2-Dehydro-3-deoxy-L-fuconate + H2O  (cytosol)
   Genes: gvg:HMPREF0421_20695

3. L-fucose:NAD+ 1-oxidoreductase, EC 1.1.1.122
   L-Fucose + NAD ⇌ L-Fucono-1,5-lactone + NADH + H+  (cytosol)
   Genes: gvg:HMPREF0421_20694

4. ATP:D-fructose 6-phosphotransferase, EC 2.7.1.1, 2.7.1.4
   ATP + D-Fructose ⇌ ADP + H+ + 6-O-phosphonato-beta-D-fructofuranose  (cytosol)
   Genes: gvh:HMPREF9231_0350

5. D-Fructose 1-phosphate D-glyceraldehyde-3-phosphate-lyase, EC 4.1.2.13
   D-fructose-1-phosphate ⇌ D-Glyceraldehyde + Glycerone-phosphate  (cytosol)
   Genes: gvg:HMPREF0421_20056

6. L-Fuculose-1-Phosphate Lactaldehyde-Lyase, EC 4.1.2.17
   L-Fuculose1-phosphate ⇌ L-Lactaldehyde + Glycerone-phosphate  (cytosol)
   Genes: rpne:NCTC8284_00979

7. D-Mannose 6-phosphate 1,6-phosphomutase, EC 5.4.2.8
   D-Mannose1-phosphate ⇌ D-mannose-6-phosphate  (cytosol)
   Genes: nha:Nham_4369 or paus:NCTC13651_00925

Genes: ful:C4N20_04100, gvg:HMPREF0421_20695, gvg:HMPREF0421_20694, gvh:HMPREF9231_0350, gvg:HMPREF0421_20056, rpne:NCTC8284_00979, nha:Nham_4369, paus:NCTC13651_00925

Subsystem: Fructose and mannose metabolism